GCF_020709245.1 (pascalaldo/bigg_models_data): Alternate Carbon Metabolism
Organism: an organism or community that the file does not name
79 reactions and 112 genes.
The model file names no subsystems; reactions are grouped by the subsystem or pathway that their identifiers have in BiGG, VMH, KEGG or MetaCyc, so a group may be only a fragment of its pathway.

- 3-Hydroxypropanal + H+ + NADPH <=> 1,3-Propanediol + NADP+ in the cytosol. 1,3-propanediol dehydrogenase, encoded by CLOINNGCF_020709245_20950.
- Arbutin 6-phosphate + H2O => D-Glucose 6-phosphate + Hydroquinone in the cytosol. Arbutin 6-phosphate glucohydrolase (EC 3.2.1.86), encoded by CLOINNGCF_020709245_03215 or CLOINNGCF_020709245_07950 or CLOINNGCF_020709245_09935 or CLOINNGCF_020709245_12345 or CLOINNGCF_020709245_12690 or (CLOINNGCF_020709245_07950 and CLOINNGCF_020709245_09935). MetaNetX MNXR95165.
- D-Glucose 1-phosphate <=> D-Glucose 6-phosphate in the cytosol. Phosphoglucomutase (EC 5.4.2.2, 5.4.2.5, 5.4.2.8), encoded by CLOINNGCF_020709245_01630 or CLOINNGCF_020709245_03920 or CLOINNGCF_020709245_09970 or CLOINNGCF_020709245_16560. KEGG R08639; MetaNetX MNXR102548.
- Acetoacetate + Acetyl-CoA => Acetoacetyl-CoA + Acetate in the cytosol. Acetyl-CoA:acetoacetyl-CoA transferase (EC 2.8.3.8, 2.8.3.9), encoded by CLOINNGCF_020709245_16425. Rhea 27806, 27807; KEGG R01359; MetaNetX MNXR95193.
- Adenosine + H2O => Adenine + D-Ribose in the cytosol. Adenosine hydrolase (EC 3.2.2.1, 3.2.2.7, 3.2.2.8), encoded by CLOINNGCF_020709245_04475. Rhea 18669, 18670; KEGG R01245; MetaNetX MNXR95459.
- ATP + D-Ribose => ADP + H+ + Alpha-D-Ribose 5-phosphate in the cytosol. Ribokinase (EC 2.7.1.15), encoded by CLOINNGCF_020709245_01820 or CLOINNGCF_020709245_04470 or CLOINNGCF_020709245_21130. MetaNetX MNXR103431.
- Alpha-D-Ribose 1-phosphate <=> Alpha-D-Ribose 5-phosphate in the cytosol. Phosphopentomutase (EC 5.4.2.2, 5.4.2.7), encoded by CLOINNGCF_020709245_08985. MetaNetX MNXR103115.
- H2O + Alpha-D-Ribose 5-phosphate => Phosphate + D-Ribose in the cytosol. Ribose 5-phosphate phosphatase, encoded by CLOINNGCF_020709245_01525 or CLOINNGCF_020709245_01630 or CLOINNGCF_020709245_15610 or CLOINNGCF_020709245_19835 or CLOINNGCF_020709245_20530. MetaNetX MNXR103410.
- Butanol + NAD+ <=> Butanal + H+ + NADH in the cytosol. Alcohol dehydrogenase (butanol) (EC 1.1.1.-), no gene assigned. Rhea 33199, 33200; KEGG R03544; MetaNetX MNXR95728.
- Allantoate + 2 H2O + 2 H+ => CO2 + 2 Ammonium + (-)-Ureidoglycolate in the cytosol. Allantoate amidohydrolase (EC 3.5.3.9), encoded by CLOINNGCF_020709245_10735. Rhea 32279, 32280; MetaNetX MNXR95768.
- N-Acetyl-D-mannosamine 6-phosphate <=> N-Acetyl-D-glucosamine 6-phosphate in the cytosol. N-acetylmannosamine 6-phosphate epimerase (EC 5.1.3.9), encoded by CLOINNGCF_020709245_14030 or CLOINNGCF_020709245_17440. Rhea 25257, 25258; KEGG R02087; MetaNetX MNXR95804.
- N-Acetyl-D-glucosamine 6-phosphate + H2O => Acetate + D-Glucosamine 6-phosphate in the cytosol. N-acetylglucosamine-6-phosphate deacetylase (EC 3.5.1.25), encoded by CLOINNGCF_020709245_00660 or CLOINNGCF_020709245_03630 or CLOINNGCF_020709245_19870. Rhea 22936, 22937; KEGG R02059; MetaNetX MNXR95528.
- D-Glucosamine 6-phosphate + H2O => D-Fructose 6-phosphate + Ammonium in the cytosol. Glucosamine-6-phosphate deaminase (EC 3.5.99.6), encoded by CLOINNGCF_020709245_00240 or CLOINNGCF_020709245_04425 or CLOINNGCF_020709245_19850. KEGG R00765; MetaNetX MNXR99905.
- D-Fructose 6-phosphate + H2O => D-Fructose + Phosphate in the cytosol. D-fructose 6-phosphate phosphatase, encoded by CLOINNGCF_020709245_01525 or CLOINNGCF_020709245_01630 or CLOINNGCF_020709245_15480 or CLOINNGCF_020709245_15610 or CLOINNGCF_020709245_19835 or CLOINNGCF_020709245_20530. MetaNetX MNXR99077.
- ATP + D-Fructose => ADP + D-Fructose 6-phosphate + H+ in the cytosol. Hexokinase (D-fructose:ATP) (EC 2.7.1.1, 2.7.1.4), encoded by CLOINNGCF_020709245_10285. KEGG R00867; MetaNetX MNXR100614.
- D-Mannitol 1-phosphate + NAD+ <=> D-Fructose 6-phosphate + H+ + NADH in the cytosol. Mannitol-1-phosphate 5-dehydrogenase (EC 1.1.1.17), encoded by CLOINNGCF_020709245_08715 or CLOINNGCF_020709245_08840 or CLOINNGCF_020709245_08845 or CLOINNGCF_020709245_16770. Rhea 19661, 19662; KEGG R02703; MetaNetX MNXR101311.
- D-Mannose 6-phosphate <=> D-Fructose 6-phosphate in the cytosol. Mannose-6-phosphate isomerase (EC 5.3.1.8), encoded by CLOINNGCF_020709245_13915 or CLOINNGCF_020709245_14840 or CLOINNGCF_020709245_14995. KEGG R01819; MetaNetX MNXR101382.
- NAD+ + D-Sorbitol 6-phosphate <=> D-Fructose 6-phosphate + H+ + NADH in the cytosol. Sorbitol-6-phosphate dehydrogenase (EC 1.1.1.140), encoded by CLOINNGCF_020709245_16100. Rhea 19837, 19838; KEGG R05607; MetaNetX MNXR104285.
- L-ascorbate-6-phosphate + H2O => 3-keto-L-gulonate-6-phosphate + H+ in the cytosol. L-ascorbate 6-phosphate lactonase (EC 3.1.1.-), encoded by CLOINNGCF_020709245_09720. Rhea 28803, 28804; KEGG R07677; MetaNetX MNXR138067.
- 3-keto-L-gulonate-6-phosphate + H+ => CO2 + L-Xylulose 5-phosphate in the cytosol. 3-keto-L-gulonate 6-phosphate decarboxylase (EC 4.1.1.85), no gene assigned. Rhea 14353, 14354; KEGG R07125; MetaNetX MNXR100935.
- L-Xylulose 5-phosphate => L-Ribulose 5-phosphate in the cytosol. L-xylulose 5-phosphate 3-epimerase (EC 5.-.-.-, 5.1.3.22), encoded by CLOINNGCF_020709245_09750. Rhea 18497, 18498; KEGG R03244; MetaNetX MNXR105224.
- L-Ribulose 5-phosphate <=> D-Xylulose 5-phosphate in the cytosol. L-ribulose-phosphate 4-epimerase (EC 5.1.3.4), encoded by CLOINNGCF_020709245_05930 or CLOINNGCF_020709245_09745 or CLOINNGCF_020709245_09900. Rhea 22368, 22369; KEGG R05850; MetaNetX MNXR103434.
- 6-Phospho-beta-D-glucosyl-(1,4)-D-glucose + H2O => D-Glucose 6-phosphate + D-Glucose in the cytosol. 6-phospho-beta-glucosidase, encoded by CLOINNGCF_020709245_03215 or CLOINNGCF_020709245_07950 or CLOINNGCF_020709245_09935 or CLOINNGCF_020709245_12345. MetaNetX MNXR96242.
- Cyclic diguanosine monophosphate + H2O => 5-Phosphoguanylyl(3->5)guanosine + H+ in the cytosol. 3,5-cyclic-nucleotide phosphodiesterase, encoded by CLOINNGCF_020709245_02665 or CLOINNGCF_020709245_05890 or CLOINNGCF_020709245_07390 or CLOINNGCF_020709245_07625 or CLOINNGCF_020709245_09190 or CLOINNGCF_020709245_09195 or CLOINNGCF_020709245_14390 or CLOINNGCF_020709245_16515 or CLOINNGCF_020709245_20310. MetaNetX MNXR96524.
- Cytidine + H2O => Cytosine + D-Ribose in the cytosol. Cytidine hydrolase (EC 3.2.2.3, 3.2.2.8), encoded by CLOINNGCF_020709245_04475. Rhea 27958, 27959; KEGG R02137; MetaNetX MNXR97040.
- Diacetylchitobiose-6-phosphate + H2O => N-Acetyl-D-glucosamine 6-phosphate + N-Acetyl-D-glucosamine in the cytosol. Diacetylchitobiose-6-phosphate hydrolase, encoded by CLOINNGCF_020709245_00025. MetaNetX MNXR96671.
- ATP + Deoxyribose => 2-Deoxy-D-ribose 5-phosphate + ADP + H+ in the cytosol. Deoxyribokinase (EC 2.7.1.15), encoded by CLOINNGCF_020709245_21130. KEGG R02750; MetaNetX MNXR97781.
- 2-Deoxy-D-ribose 5-phosphate => Acetaldehyde + Glyceraldehyde 3-phosphate in the cytosol. Deoxyribose-phosphate aldolase (EC 4.1.2.4), encoded by CLOINNGCF_020709245_14745 or CLOINNGCF_020709245_14885. Rhea 12821, 12822; KEGG R01066; MetaNetX MNXR97787.
- Acetaldehyde + H2O + NAD+ => Acetate + 2 H+ + NADH in the cytosol. Aldehyde dehydrogenase (acetaldehyde, NAD) (EC 1.2.1.3, 1.2.1.5), encoded by CLOINNGCF_020709245_06385. Rhea 25294, 25295; KEGG R00710; MetaNetX MNXR95749.
- Acetaldehyde + H2O + NADP+ => Acetate + 2 H+ + NADPH in the cytosol. Aldehyde dehydrogenase (acetaldehyde, NADP) (EC 1.2.1.-, 1.2.1.4, 1.2.1.5), encoded by CLOINNGCF_020709245_20950. Rhea 25298, 25299; KEGG R00711; MetaNetX MNXR95750.
- Glyceraldehyde 3-phosphate + H2O => D-Glyceraldehyde + Phosphate in the cytosol. Glyceraldehyde-3-phosphate phosphatase, encoded by CLOINNGCF_020709245_01630.
- D-Glyceraldehyde + H+ + NADH <=> Glycerol + NAD+ in the cytosol. Alcohol dehydrogenase (glycerol) (EC 1.1.1.21, 1.1.1.72), encoded by CLOINNGCF_020709245_01020. Rhea 30027, 30028; KEGG R01036; MetaNetX MNXR95709.
- Glycerol + NAD+ => Dihydroxyacetone + H+ + NADH in the cytosol. Glycerol dehydrogenase (EC 1.1.1.6), encoded by CLOINNGCF_020709245_14555. Rhea 13769, 13770; KEGG R01034; MetaNetX MNXR100326.
- Dihydroxyacetone + Phosphoenolpyruvate => Dihydroxyacetone phosphate + Pyruvate in the cytosol. Dihydroxyacetone phosphotransferase (EC 2.7.1.121), encoded by CLOINNGCF_020709245_00550 or (CLOINNGCF_020709245_00555 and CLOINNGCF_020709245_01005) or (CLOINNGCF_020709245_01010 and CLOINNGCF_020709245_04645 and CLOINNGCF_020709245_15545). Rhea 18381, 18382; KEGG R01012; MetaNetX MNXR97364.
- Dihydroxyacetone phosphate + H2O => Dihydroxyacetone + Phosphate in the cytosol. Alkaline phosphatase (EC 3.1.3.1, 3.1.3.2), encoded by CLOINNGCF_020709245_01630. Rhea 51728, 51729; KEGG R01010; MetaNetX MNXR95764.
- L-Fuculose 1-phosphate <=> Dihydroxyacetone phosphate + L-Lactaldehyde in the cytosol. L-fuculose 1-phosphate aldolase (EC 4.1.2.17), encoded by CLOINNGCF_020709245_00995 or CLOINNGCF_020709245_03790 or CLOINNGCF_020709245_13325. Rhea 12933, 12934; KEGG R02262; MetaNetX MNXR99470.
- Glycerol 3-phosphate + NADP+ <=> Dihydroxyacetone phosphate + H+ + NADPH in the cytosol. Glycerol-3-phosphate dehydrogenase (NADP) (EC 1.1.1.94), encoded by CLOINNGCF_020709245_04630 or CLOINNGCF_020709245_17900. Rhea 11096, 11097; KEGG R00844; MetaNetX MNXR99877.
- D-Tagatose 1,6-biphosphate <=> Dihydroxyacetone phosphate + Glyceraldehyde 3-phosphate in the cytosol. Tagatose-bisphosphate aldolase (EC 4.1.2.40), encoded by CLOINNGCF_020709245_03800 or CLOINNGCF_020709245_16075 or (CLOINNGCF_020709245_09465 and CLOINNGCF_020709245_16075). Rhea 22948, 22949; KEGG R01069; MetaNetX MNXR104798.
- H2O + L-Lactaldehyde + NAD+ => 2 H+ + L-Lactate + NADH in the cytosol. Lactaldehyde dehydrogenase (EC 1.2.1.22), encoded by CLOINNGCF_020709245_06385. Rhea 14277, 14278; KEGG R01446; MetaNetX MNXR101018.
- ATP + Glycerol => ADP + Glycerol 3-phosphate + H+ in the cytosol. Glycerol kinase (EC 2.7.1.30), encoded by CLOINNGCF_020709245_12190. Rhea 21644, 21645; KEGG R00847; MetaNetX MNXR100348.
- Glycerol 3-phosphate + H2O => Glycerol + Phosphate in the cytosol. Glycerol-3-phosphatase (EC 3.1.3.2, 3.1.3.21), encoded by CLOINNGCF_020709245_01525 or CLOINNGCF_020709245_15610. KEGG R00841; MetaNetX MNXR99894.
- 2-Deoxy-D-ribose 1-phosphate <=> 2-Deoxy-D-ribose 5-phosphate in the cytosol. Phosphopentomutase 2 (deoxyribose) (EC 5.4.2.7), encoded by CLOINNGCF_020709245_08985. Rhea 25205, 25206; KEGG R02749; MetaNetX MNXR103116.
- D-Fructose 1-phosphate + H2O => D-Fructose + Phosphate in the cytosol. D-fructose 1-phosphate phosphatase, encoded by CLOINNGCF_020709245_01630 or CLOINNGCF_020709245_15610 or CLOINNGCF_020709245_19835 or CLOINNGCF_020709245_20530.
- H2O + Sucrose 6-phosphate => D-Fructose + D-Glucose 6-phosphate in the cytosol. Beta-fructofuranosidase (EC 3.2.1.26), encoded by CLOINNGCF_020709245_10290. KEGG R03921; MetaNetX MNXR99590.
- ATP + D-Fructose 1-phosphate => ADP + D-Fructose 1,6-bisphosphate + H+ in the cytosol. Fructose-1-phosphate kinase (EC 2.7.1.56), encoded by CLOINNGCF_020709245_10220 or CLOINNGCF_020709245_15005. Rhea 14213, 14214; MetaNetX MNXR99652.
- Beta D-Galactose => D-Galactose in the periplasm. Aldose-1-epimerase (EC 5.1.3.3), encoded by CLOINNGCF_020709245_15095. Rhea 28675, 28676; MetaNetX MNXR99987.
- H2O + Melibiose => D-Galactose + D-Glucose in the cytosol. A-galactosidase (melibiose) (EC 3.2.1.22), encoded by CLOINNGCF_020709245_03615. MetaNetX MNXR138470.
- ATP + D-Galactose <=> ADP + Alpha-D-Galactose 1-phosphate + H+ in the cytosol. Galactokinase (EC 2.7.1.6), encoded by CLOINNGCF_020709245_15090. Rhea 13553, 13554; KEGG R01092; MetaNetX MNXR99985.
- Galactitol 1-phosphate + NAD+ <=> H+ + NADH + D-Tagatose 6-phosphate in the cytosol. Galactitol-1-phosphate dehydrogenase (EC 1.1.1.251), encoded by CLOINNGCF_020709245_09870 or CLOINNGCF_020709245_10110 or CLOINNGCF_020709245_16620. KEGG R05571; MetaNetX MNXR100275.
- ATP + D-Tagatose 6-phosphate => ADP + H+ + D-Tagatose 1,6-biphosphate in the cytosol. Phosphofructokinase (EC 2.7.1.11, 2.7.1.144, 2.7.1.56), encoded by CLOINNGCF_020709245_07005 or CLOINNGCF_020709245_10220. Rhea 12420, 12421; KEGG R03236; MetaNetX MNXR102509.
- L-Glutamate + Glyoxylate => 2-Oxoglutarate + Glycine in the cytosol. Glycine transaminase (EC 2.6.1.4, 2.6.1.44), encoded by CLOINNGCF_020709245_06540. Rhea 14089, 14090; KEGG R00372; MetaNetX MNXR100364.
- 6-Phospho-D-gluconate + H2O => D-Gluconate + Phosphate in the cytosol. Phosphogluconate phosphatase, encoded by CLOINNGCF_020709245_01630.
- D-Gluconate + NAD+ <=> 5-Dehydro-D-gluconate + H+ + NADH in the cytosol. 5-keto-D-gluconate 5-reductase, encoded by CLOINNGCF_020709245_15455.
- H+ + Hydroxypyruvate + NADH => (R)-Glycerate + NAD+ in the cytosol. Hydroxypyruvate reductase (NADH) (EC 1.1.1.26, 1.1.1.29, 1.1.1.81), encoded by CLOINNGCF_020709245_08785 or CLOINNGCF_020709245_08795. Rhea 17905, 17906; KEGG R01388; MetaNetX MNXR100325.
- 2-Inosose + H+ + NADPH => Myo-Inositol + NADP+ in the cytosol. Ketoinositol reductase, encoded by CLOINNGCF_020709245_08445 or CLOINNGCF_020709245_15410. MetaNetX MNXR100838.
- H2O + 2(alpha-D-Mannosyl-6-phosphate)-D-glycerate => (R)-Glycerate + D-Mannose 6-phosphate in the cytosol. 2-O-alpha-mannosyl-6-phosphate-D-glycerate hydrolase (EC 3.2.1.170), encoded by CLOINNGCF_020709245_16295. KEGG R09645; MetaNetX MNXR101397.
- H2O + D-Mannose 6-phosphate => D-Mannose + Phosphate in the cytosol. Mannose 6-phosphate phosphatase, encoded by CLOINNGCF_020709245_01525 or CLOINNGCF_020709245_01630 or CLOINNGCF_020709245_15480 or CLOINNGCF_020709245_15610 or CLOINNGCF_020709245_19835. Rhea 28554, 28555; MetaNetX MNXR101671.
- ATP + D-Mannose => ADP + H+ + D-Mannose 6-phosphate in the cytosol. Hexokinase (D-mannose:ATP) (EC 2.7.1.1, 2.7.1.7), encoded by CLOINNGCF_020709245_15390. Rhea 11028, 11029; KEGG R01326; MetaNetX MNXR95795.
- D-Mannose 1-phosphate <=> D-Mannose 6-phosphate in the cytosol. Phosphomannomutase (EC 5.4.2.8), encoded by CLOINNGCF_020709245_04640. Rhea 11140, 11141; KEGG R01818; MetaNetX MNXR101729.
- 2-Oxobutanoate + CoA => Formate + Propanoyl-CoA in the cytosol. 2-Oxobutanoate formate lyase (EC 2.3.1.54), encoded by CLOINNGCF_020709245_09050 or CLOINNGCF_020709245_21295 or (CLOINNGCF_020709245_06120 and CLOINNGCF_020709245_09055) or (CLOINNGCF_020709245_09055 and CLOINNGCF_020709245_17435) or (CLOINNGCF_020709245_09490 and CLOINNGCF_020709245_09495). Rhea 28054, 28055; KEGG R06987; MetaNetX MNXR102135.
- Phosphate + Propanoyl-CoA => CoA + Propanoyl phosphate in the cytosol. Phosphate acetyltransferase (EC 2.3.1.222, 2.3.1.8), encoded by CLOINNGCF_020709245_01835. Rhea 28046, 28047; KEGG R00921; MetaNetX MNXR102416.
- ADP + Propanoyl phosphate <=> ATP + Propionate (n-C3:0) in the cytosol. Propionate kinase (EC 2.7.2.15), encoded by CLOINNGCF_020709245_04815. MetaNetX MNXR95897.
- 2-Phosphoglycolate + H2O => Glycolate + Phosphate in the cytosol. Phosphoglycolate phosphatase (EC 3.1.3.18), encoded by CLOINNGCF_020709245_02010 or CLOINNGCF_020709245_04505 or CLOINNGCF_020709245_15400. Rhea 14369, 14370; KEGG R01334; MetaNetX MNXR102543.
- H2O + Sucrose => D-Fructose + D-Glucose in the cytosol. Sucrose hydrolyzing enzyme (EC 2.4.1.10, 2.4.1.4, 2.4.1.9, 3.2.1.10, 3.2.1.20, 3.2.1.26, 3.2.1.48), encoded by CLOINNGCF_020709245_10290. KEGG R00801, R06087; MetaNetX MNXR104638.
- H2O + Alpha,alpha'-Trehalose 6-phosphate => D-Glucose 6-phosphate + D-Glucose in the cytosol. Trehalose-6-phosphate hydrolase (EC 3.2.1.122, 3.2.1.93), encoded by CLOINNGCF_020709245_03315. Rhea 23008, 23009; KEGG R00837, R06113; MetaNetX MNXR104925.
- H2O + Trehalose => 2 D-Glucose in the periplasm. Alpha,alpha-trehalase (periplasm) (EC 3.2.1.28), no gene assigned. Rhea 20868, 20869; KEGG R00010, R06103; MetaNetX MNXR95163.
- UDPglucose <=> UDPgalactose in the cytosol. UDPglucose 4-epimerase (EC 5.1.3.2), encoded by CLOINNGCF_020709245_13245 or CLOINNGCF_020709245_13370 or CLOINNGCF_020709245_13530. Rhea 22168, 22169; KEGG R00291; MetaNetX MNXR143428.
- H2O + Uridine => D-Ribose + Uracil in the cytosol. Uridine hydrolase (EC 3.2.2.3), encoded by CLOINNGCF_020709245_04475. Rhea 15577, 15578; KEGG R01080; MetaNetX MNXR105161.
- D-Xylose <=> D-Xylulose in the cytosol. Xylose isomerase (EC 5.3.1.5), no gene assigned. Rhea 22816, 22817; KEGG R01432; MetaNetX MNXR105253.
- ATP + D-Xylulose => ADP + H+ + D-Xylulose 5-phosphate in the cytosol. Xylulokinase (EC 2.7.1.17), encoded by CLOINNGCF_020709245_10100. Rhea 10964, 10965; KEGG R01639; MetaNetX MNXR105255.
- Maltose + Maltotriose => D-Glucose + Maltotetraose in the cytosol. Amylomaltase (maltotriose) (EC 2.4.1.25), encoded by CLOINNGCF_020709245_19265. MetaNetX MNXR95800.
- Maltose + Maltotetraose => D-Glucose + Maltopentaose in the cytosol. Amylomaltase (maltotetraose) (EC 2.4.1.25), encoded by CLOINNGCF_020709245_19265. MetaNetX MNXR95801.
- Maltose + Maltopentaose => D-Glucose + Maltohexaose in the cytosol. Amylomaltase (maltopentaose) (EC 2.4.1.25), encoded by CLOINNGCF_020709245_19265. MetaNetX MNXR95802.
- Maltose + Maltohexaose => D-Glucose + Maltoheptaose in the cytosol. Amylomaltase (maltohexaose) (EC 2.4.1.25), encoded by CLOINNGCF_020709245_19265. MetaNetX MNXR95803.
- Maltoheptaose + Phosphate <=> D-Glucose 1-phosphate + Maltohexaose in the cytosol. Maltodextrin phosphorylase (maltoheptaose) (EC 2.4.1.1), encoded by CLOINNGCF_020709245_19270. MetaNetX MNXR101634.
- Maltopentaose + Phosphate <=> D-Glucose 1-phosphate + Maltotetraose in the cytosol. Maltodextrin phosphorylase (maltopentaose) (EC 2.4.1.1), encoded by CLOINNGCF_020709245_19270. Rhea 29647, 29648; MetaNetX MNXR101632.
- Maltohexaose + Phosphate <=> D-Glucose 1-phosphate + Maltopentaose in the cytosol. Maltodextrin phosphorylase (maltohexaose) (EC 2.4.1.1), encoded by CLOINNGCF_020709245_19270. Rhea 29683, 29684; MetaNetX MNXR101633.
- H2O + Maltotetraose => D-Glucose + Maltotriose in the cytosol. Maltodextrin glucosidase (maltotetraose), no gene assigned. MetaNetX MNXR101620.
- H2O + Maltotriose => D-Glucose + Maltose in the cytosol. Maltodextrin glucosidase (maltotriose) (EC 3.2.1.20), no gene assigned. MetaNetX MNXR101619.

Genes: CLOINNGCF_020709245_20950, CLOINNGCF_020709245_15455, CLOINNGCF_020709245_03215, CLOINNGCF_020709245_07950, CLOINNGCF_020709245_09935, CLOINNGCF_020709245_12345, CLOINNGCF_020709245_12690, CLOINNGCF_020709245_16425, CLOINNGCF_020709245_04475, CLOINNGCF_020709245_00660, CLOINNGCF_020709245_03630, CLOINNGCF_020709245_19870, CLOINNGCF_020709245_01020, CLOINNGCF_020709245_06385, CLOINNGCF_020709245_01630, CLOINNGCF_020709245_10735, CLOINNGCF_020709245_19265, CLOINNGCF_020709245_14030, CLOINNGCF_020709245_17440, CLOINNGCF_020709245_09720, CLOINNGCF_020709245_02665, CLOINNGCF_020709245_05890, CLOINNGCF_020709245_07390, CLOINNGCF_020709245_07625, CLOINNGCF_020709245_09190, CLOINNGCF_020709245_09195, CLOINNGCF_020709245_14390, CLOINNGCF_020709245_16515, CLOINNGCF_020709245_20310, CLOINNGCF_020709245_00025, CLOINNGCF_020709245_00550, CLOINNGCF_020709245_00555, CLOINNGCF_020709245_01005, CLOINNGCF_020709245_01010, CLOINNGCF_020709245_04645, CLOINNGCF_020709245_15545, CLOINNGCF_020709245_21130, CLOINNGCF_020709245_14745, CLOINNGCF_020709245_14885, CLOINNGCF_020709245_15610, CLOINNGCF_020709245_19835, CLOINNGCF_020709245_20530, CLOINNGCF_020709245_01525, CLOINNGCF_020709245_15480, CLOINNGCF_020709245_00995, CLOINNGCF_020709245_03790, CLOINNGCF_020709245_13325, CLOINNGCF_020709245_10290, CLOINNGCF_020709245_10220, CLOINNGCF_020709245_15005, CLOINNGCF_020709245_04630, CLOINNGCF_020709245_17900, CLOINNGCF_020709245_00240, CLOINNGCF_020709245_04425, CLOINNGCF_020709245_19850, CLOINNGCF_020709245_15090, CLOINNGCF_020709245_15095, CLOINNGCF_020709245_03615, CLOINNGCF_020709245_09870, CLOINNGCF_020709245_10110, CLOINNGCF_020709245_16620, CLOINNGCF_020709245_14555, CLOINNGCF_020709245_12190, CLOINNGCF_020709245_06540, CLOINNGCF_020709245_15390, CLOINNGCF_020709245_10285, CLOINNGCF_020709245_08785, CLOINNGCF_020709245_08795, CLOINNGCF_020709245_08445, CLOINNGCF_020709245_15410, CLOINNGCF_020709245_08715, CLOINNGCF_020709245_08840, CLOINNGCF_020709245_08845, CLOINNGCF_020709245_16770, CLOINNGCF_020709245_13915, CLOINNGCF_020709245_14840, CLOINNGCF_020709245_14995, CLOINNGCF_020709245_16295, CLOINNGCF_020709245_19270, CLOINNGCF_020709245_09050, CLOINNGCF_020709245_21295, CLOINNGCF_020709245_06120, CLOINNGCF_020709245_09055, CLOINNGCF_020709245_17435, CLOINNGCF_020709245_09490, CLOINNGCF_020709245_09495, CLOINNGCF_020709245_07005, CLOINNGCF_020709245_02010, CLOINNGCF_020709245_04505, CLOINNGCF_020709245_15400, CLOINNGCF_020709245_03920, CLOINNGCF_020709245_09970, CLOINNGCF_020709245_16560, CLOINNGCF_020709245_04640, CLOINNGCF_020709245_04815, CLOINNGCF_020709245_08985, CLOINNGCF_020709245_01835, CLOINNGCF_020709245_01820, CLOINNGCF_020709245_04470, CLOINNGCF_020709245_05930, CLOINNGCF_020709245_09745, CLOINNGCF_020709245_09900, CLOINNGCF_020709245_16100, CLOINNGCF_020709245_03800, CLOINNGCF_020709245_16075, CLOINNGCF_020709245_09465, CLOINNGCF_020709245_03315, CLOINNGCF_020709245_13245, CLOINNGCF_020709245_13370, CLOINNGCF_020709245_13530, CLOINNGCF_020709245_09750, CLOINNGCF_020709245_10100